Vitamin B6 metabolism - Buchnera aphidicola Tuc7 (Acyrthosiphon pisum)
KEGG pathway bau00750
Organism: Buchnera aphidicola Tuc7 (Acyrthosiphon pisum) (Prokaryotes > Bacteria > Enterobacteria > Buchnera)
The steps and any description are KEGG's general ones. This genome's genes are matched to them by orthology.
Class: Metabolism > Metabolism of cofactors and vitamins

Reactions
- 2-Oxo-3-hydroxy-4-phosphobutanoate <=> O-Phospho-4-hydroxy-L-threonine. O-Phospho-4-hydroxy-L-threonine + 2-Oxoglutarate <=> 2-Oxo-3-hydroxy-4-phosphobutanoate + L-Glutamate (R05085, EC 2.6.1.52). Catalysed by phosphoserine aminotransferase: serC (BUAPTUC7_306).
- O-Phospho-4-hydroxy-L-threonine => 4-Hydroxy-L-threonine. O-Phospho-4-hydroxy-L-threonine + H2O <=> 4-Hydroxy-L-threonine + Orthophosphate (R05086, EC 4.2.3.1). Catalysed by threonine synthase: thrC (BUAPTUC7_191).
- Pyridoxal phosphate => Pyridoxal. Pyridoxal phosphate + H2O <=> Pyridoxal + Orthophosphate (R00173, EC 3.1.3.74). Catalysed by sugar-phosphatase / pyridoxal phosphatase: yigL (BUAPTUC7_028).
- Pyridoxine phosphate => Pyridoxine. Pyridoxine + Orthophosphate <=> Pyridoxine phosphate + H2O (R01911, EC 3.1.3.74). Catalysed by sugar-phosphatase / pyridoxal phosphatase: yigL.
